AGORA2 Streptococcus oralis SK610: Miscellaneous
Organism: Streptococcus oralis SK610
8 reactions and 11 genes.

- Amide + H2O <=> R total + Ammonium in the cytosol. Amide hydrolase, encoded by HMPREF1115_RS04800 or WP_001246737.1.
- L-arginine + Glyceraldehyde 3-phosphate <=> H+ + L-N2-(2-Carboxyethyl)arginine + phosphate in the cytosol. D-Glyceraldehyde 3-phosphate phosphatase, encoded by WP_001227102.1 or WP_000411918.1 or HMPREF1115_RS07625 or HMPREF1115_RS08245.
- CO2 + H2O <=> H+ + Bicarbonate in the cytosol. Carboxylic Acid Dissociation (EC 4.2.1.1), encoded by HMPREF1115_RS06490 or WP_002882318.1. MetaNetX MNXR2856.
- 2-Hydroxymethylnaphthalene + NAD+ <=> 2-Naphthaldehyde + H+ + NADH in the cytosol. alcohol:NAD+ oxidoreductase, encoded by HMPREF1115_RS03585 or HMPREF1115_RS09010.
- 1-Hydroxymethylnaphthalene + NAD+ <=> 1-Naphthaldehyde + H+ + NADH in the cytosol. alcohol:NAD+ oxidoreductase, encoded by HMPREF1115_RS09010 or HMPREF1115_RS03585.
- Primary alcohol + NAD+ <=> Aldehyde + H+ + NADH in the cytosol. primary_alcohol:NAD+ oxidoreductase, encoded by HMPREF1115_RS09010 or HMPREF1115_RS03585.
- Secondary alcohol + NAD+ <=> H+ + Ketone + NADH in the cytosol. Secondary_alcohol:NAD+ oxidoreductase, encoded by HMPREF1115_RS09010 or HMPREF1115_RS03585.
- tRNA-Guanine + S-Adenosyl-L-methionine <=> S-Adenosyl-L-homocysteine + 4 H+ + tRNA containing N1-methylguanine in the cytosol. S-Adenosyl-L-methionine:tRNA (guanine-N1-)-methyltransferase, encoded by WP_000634530.1.

Genes: HMPREF1115_RS04800, WP_001246737.1, WP_001227102.1, WP_000411918.1, HMPREF1115_RS07625, HMPREF1115_RS08245, HMPREF1115_RS06490, WP_002882318.1, HMPREF1115_RS03585, HMPREF1115_RS09010, WP_000634530.1